SRR9219822.asm1 (Gibbons-Lab/2021_microbiome_course_data): Channel-type facilitator
Organism: an organism or community that the file does not name
3 reactions and 10 genes.
The model file names no subsystems; reactions are grouped by the subsystem or pathway that their identifiers have in BiGG, VMH, KEGG or MetaCyc, so a group may be only a fragment of its pathway.

1. Potassium transport out via proton antiport
   H+ [extracellular space] + Potassium [cytosol] → H+ [cytosol] + Potassium [extracellular space]
   Genes: k141_144_1
   Rhea 29467, 29468; MetaNetX MNXR100939

2. Nitrite transport, extracellular
   Nitrite [cytosol] ⇌ Nitrite [extracellular space]
   Genes: k141_139_42 or k141_139_61 or k141_202_30 or k141_41_5 or k141_60_12
   Rhea 28983, 28984; MetaNetX MNXR101912

3. Cation Diffusion Facilitator (Cdf) Tcdb:2.A.4.2.3
   Zinc [extracellular space] → Zinc [cytosol]
   Genes: k141_0_16 or k141_170_12 or k141_77_34 or k141_84_50

Genes: k141_144_1, k141_139_42, k141_139_61, k141_202_30, k141_41_5, k141_60_12, k141_0_16, k141_170_12, k141_77_34, k141_84_50